# Phenylalanine, tyrosine and tryptophan biosynthesis - Janthinobacterium sp. 17J80-10
KEGG pathway jaj00400
Organism: Janthinobacterium sp. 17J80-10 (Prokaryotes > Bacteria > Betaproteobacteria > Janthinobacterium)
Projected from a reference pathway through KEGG orthologs, so not all of it need apply to this organism.
Class: Metabolism > Amino acid metabolism

[Tryptophan biosynthesis, chorismate => tryptophan (module M00023, complete in this genome)]
1. Chorismate => Anthranilate. Chorismate + Ammonia <=> Anthranilate + Pyruvate + H2O (R00985, EC 4.1.3.27). Catalysed by anthranilate synthase component I: EKL02_17370; anthranilate synthase component II: EKL02_17375. Alternatively: Chorismate + L-Glutamine <=> Anthranilate + Pyruvate + L-Glutamate (R00986, EC 4.1.3.27). Catalysed by anthranilate synthase component I: EKL02_17370; anthranilate synthase component II: EKL02_17375.
2. Anthranilate <=> N-(5-Phospho-D-ribosyl)anthranilate. N-(5-Phospho-D-ribosyl)anthranilate + Diphosphate <=> Anthranilate + 5-Phospho-alpha-D-ribose 1-diphosphate (R01073, EC 2.4.2.18). Catalysed by anthranilate phosphoribosyltransferase: trpD (EKL02_17385).
3. N-(5-Phospho-D-ribosyl)anthranilate <=> 1-(2-Carboxyphenylamino)-1-deoxy-D-ribulose 5-phosphate (R03509, EC 5.3.1.24). Catalysed by phosphoribosylanthranilate isomerase: EKL02_11355.
4. 1-(2-Carboxyphenylamino)-1-deoxy-D-ribulose 5-phosphate <=> Indoleglycerol phosphate. 1-(2-Carboxyphenylamino)-1-deoxy-D-ribulose 5-phosphate <=> Indoleglycerol phosphate + CO2 + H2O (R03508, EC 4.1.1.48). Catalysed by indole-3-glycerol phosphate synthase: trpC (EKL02_17390).
5. Indoleglycerol phosphate <=> L-Tryptophan. L-Serine + Indoleglycerol phosphate <=> L-Tryptophan + D-Glyceraldehyde 3-phosphate + H2O (R02722, EC 4.2.1.20). Catalysed by tryptophan synthase alpha chain: EKL02_11345; tryptophan synthase beta chain: trpB (EKL02_11350).

[Phenylalanine biosynthesis, chorismate => phenylpyruvate => phenylalanine (module M00024, complete in this genome)]
1. Chorismate <=> Prephenate (R01715, EC 5.4.99.5). Catalysed by chorismate mutase / prephenate dehydratase: pheA (EKL02_06280).
2. Prephenate => Phenylpyruvate. Prephenate <=> Phenylpyruvate + H2O + CO2 (R01373, EC 4.2.1.51). Catalysed by chorismate mutase / prephenate dehydratase: pheA.
3. Phenylpyruvate <=> L-Phenylalanine. L-Phenylalanine + 2-Oxoglutarate <=> Phenylpyruvate + L-Glutamate (R00694, EC 2.6.1.57, 2.6.1.9). Catalysed by histidinol-phosphate aminotransferase: EKL02_03610; aromatic-amino-acid transaminase: EKL02_09915, EKL02_13655.

[Tyrosine biosynthesis, chorismate => HPP => tyrosine (module M00025, complete in this genome)]
1. Chorismate <=> Prephenate. Reaction R01715 (pheA), as in step 1 of module M00024.
2. Prephenate <=> 3-(4-Hydroxyphenyl)pyruvate. Prephenate + NAD+ <=> 3-(4-Hydroxyphenyl)pyruvate + CO2 + NADH + H+ (R01728, EC 1.3.1.12). Catalysed by prephenate dehydrogenase: EKL02_06285.
3. 3-(4-Hydroxyphenyl)pyruvate <=> L-Tyrosine. L-Tyrosine + 2-Oxoglutarate <=> 3-(4-Hydroxyphenyl)pyruvate + L-Glutamate (R00734, EC 2.6.1.57, 2.6.1.9). Catalysed by histidinol-phosphate aminotransferase: EKL02_03610; aromatic-amino-acid transaminase: EKL02_09915, EKL02_13655.

[Shikimate pathway, phosphoenolpyruvate + erythrose-4P => chorismate (module M00022, partly present)]
1. Phosphoenolpyruvate + D-Erythrose 4-phosphate => 2-Dehydro-3-deoxy-D-arabino-heptonate 7-phosphate. Phosphoenolpyruvate + D-Erythrose 4-phosphate + H2O <=> 2-Dehydro-3-deoxy-D-arabino-heptonate 7-phosphate + Orthophosphate (R01826, EC 2.5.1.54). Catalysed by 3-deoxy-7-phosphoheptulonate synthase: EKL02_12610, aroG (EKL02_14540).
2. 2-Dehydro-3-deoxy-D-arabino-heptonate 7-phosphate => 3-Dehydroquinate. Reaction R03083. No gene is listed for this step.
3. 3-Dehydroquinate <=> 3-Dehydroshikimate. 3-Dehydroquinate <=> 3-Dehydroshikimate + H2O (R03084, EC 4.2.1.10). Catalysed by 3-dehydroquinate dehydratase II: aroQ (EKL02_04655).
4. 3-Dehydroshikimate <=> Shikimate. Shikimate + NADP+ <=> 3-Dehydroshikimate + NADPH + H+ (R02413, EC 1.1.1.25). Catalysed by shikimate dehydrogenase: EKL02_04695.
5. Shikimate => Shikimate 3-phosphate. Reaction R02412. No gene is listed for this step.
6. Shikimate 3-phosphate <=> 5-O-(1-Carboxyvinyl)-3-phosphoshikimate. Phosphoenolpyruvate + Shikimate 3-phosphate <=> Orthophosphate + 5-O-(1-Carboxyvinyl)-3-phosphoshikimate (R03460, EC 2.5.1.19). Catalysed by 3-phosphoshikimate 1-carboxyvinyltransferase: aroA (EKL02_06290).
7. 5-O-(1-Carboxyvinyl)-3-phosphoshikimate => Chorismate. 5-O-(1-Carboxyvinyl)-3-phosphoshikimate <=> Chorismate + Orthophosphate (R01714, EC 4.2.3.5). Catalysed by chorismate synthase: EKL02_11405.

[Further reactions]
* Prephenate => L-Arogenate. Oxaloacetate + L-Arogenate <=> L-Aspartate + Prephenate (R01731, EC 2.6.1.57). Catalysed by aromatic-amino-acid transaminase: EKL02_09915, EKL02_13655.
* L-Arogenate => L-Phenylalanine. L-Arogenate <=> L-Phenylalanine + H2O + CO2 (R00691, EC 4.2.1.51). Catalysed by chorismate mutase / prephenate dehydratase: pheA.
* Indoleglycerol phosphate <=> Indole. Indoleglycerol phosphate <=> Indole + D-Glyceraldehyde 3-phosphate (R02340, EC 4.2.1.20). Catalysed by tryptophan synthase alpha chain: EKL02_11345; tryptophan synthase beta chain: trpB.
* Indole => L-Tryptophan. L-Serine + Indole <=> L-Tryptophan + H2O (R00674, EC 4.2.1.20). Catalysed by tryptophan synthase alpha chain: EKL02_11345; tryptophan synthase beta chain: trpB.

[Modules complete in this genome]
* Tryptophan biosynthesis, chorismate => tryptophan (M00023)
* Phenylalanine biosynthesis, chorismate => phenylpyruvate => phenylalanine (M00024)
* Tyrosine biosynthesis, chorismate => HPP => tyrosine (M00025)
